One subsystem of KBase model GCF_000023885.1, a genome-scale metabolic model of Slackia heliotrinireducens DSM 20476: 7 reactions and 7 genes.
The model file names no subsystems; reactions are grouped by the subsystem or pathway that their identifiers have in BiGG, VMH, KEGG or MetaCyc, so a group may be only a fragment of its pathway.

1. (S)-malate:NAD+ oxidoreductase, EC 1.1.1.299, 1.1.1.37
   NAD + L-Malate <-> NADH + Oxaloacetate + H+  (cytosol)
   Genes: SHEL_RS08225

2. acetyl-CoA:oxaloacetate C-acetyltransferase (thioester-hydrolysing), EC 2.3.3.1, 2.3.3.16, 2.3.3.3
   H2O + Acetyl-CoA + Oxaloacetate -> CoA + H+ + Citrate  (cytosol)
   Genes: SHEL_RS13885

3. citrate hydro-lyase (cis-aconitate-forming), EC 4.2.1.3, 4.2.1.4
   Citrate <-> H2O + cis-Aconitate  (cytosol)
   Genes: SHEL_RS04120

4. isocitrate hydro-lyase (cis-aconitate-forming), EC 4.2.1.3
   Isocitrate <-> H2O + cis-Aconitate  (cytosol)
   Genes: SHEL_RS04120

5. (S)-malate hydro-lyase (fumarate-forming), EC 4.2.1.2
   L-Malate <-> H2O + Fumarate  (cytosol)
   Genes: SHEL_RS07915 and SHEL_RS13270 and SHEL_RS13275

6. Isocitrate:NADP+ oxidoreductase (decarboxylating), EC 1.1.1.42
   NADP + Isocitrate <-> NADPH + H+ + Oxalosuccinate  (cytosol)
   Genes: SHEL_RS02970

7. oxalosuccinate carboxy-lyase (2-oxoglutarate-forming), EC 1.1.1.42, 4.1.1.-
   H+ + Oxalosuccinate -> CO2 + 2-Oxoglutarate  (cytosol)
   Genes: SHEL_RS02970

Subsystem: Citrate cycle (TCA cycle)